One subsystem of filtered-Reactions.tbl (DriesClose/Validation-PaRMMoSaHN), a genome-scale metabolic model of an organism or community that the file does not name: 3 reactions and 2 genes.

reaction | equation | compartment | EC | gene rule | PMID
ATP:nicotinamide-nucleotide adenylyltransferase | ATP + Nicotinamide ribonucleotide <=> PPi + NAD | cytosol | 2.7.7.18 | KDHFCO_07675 | -
ATP:nicotinamide-nucleotide adenylyltransferase | ATP + Nicotinate ribonucleotide <=> PPi + Deamido-NAD | cytosol | 2.7.7.18 | KDHFCO_07675 | -
deamido-NAD+:ammonia ligase (AMP-forming) | ATP + NH3 + Deamido-NAD => PPi + 2 H+ + NAD + AMP | cytosol | 6.3.1.5 | KDHFCO_07655 | -

Genes: KDHFCO_07675, KDHFCO_07655

Subsystem: NAD de novo biosynthesis IV (anaerobic)